Cardiolipin Biosynthesis CL(16:0/18:3(6Z,9Z,12Z)/20:4(5Z,8Z,11Z,14Z)/20:5(5Z,8Z,11Z,14Z,17Z)) (SMP0083830, PW084848)

Organism: Caenorhabditis elegans
Category: Metabolite Pathway / Metabolic

Description
Cardiolipin (CL) is an important component of the inner mitochondrial membrane where it constitutes about 20% of the total lipid composition. It is essential for the optimal function of numerous enzymes that are involved in mitochondrial energy metabolism (Wikipedia). Cardiolipin biosynthesis occurs mainly in the mitochondria, but there also exists an alternative synthesis route for CDP-diacylglycerol that takes place in the endoplasmic reticulum. This second route may supplement this pathway. All membrane-localized enzymes are coloured dark green in the image. First, dihydroxyacetone phosphate (or glycerone phosphate) from glycolysis is used by the cytosolic enzyme glycerol-3-phosphate dehydrogenase [NAD(+)] to synthesize sn-glycerol 3-phosphate. Second, the mitochondrial outer membrane enzyme glycerol-3-phosphate acyltransferase esterifies an acyl-group to the sn-1 position of sn-glycerol 3-phosphate to form 1-acyl-sn-glycerol 3-phosphate (lysophosphatidic acid or LPA). Third, the enzyme 1-acyl-sn-glycerol-3-phosphate acyltransferase converts LPA into phosphatidic acid (PA or 1,2-diacyl-sn-glycerol 3-phosphate) by esterifying an acyl-group to the sn-2 position of the glycerol backbone. PA is then transferred to the inner mitochondrial membrane to continue cardiolipin synthesis. Fourth, magnesium-dependent phosphatidate cytidylyltransferase catalyzes the conversion of PA into CDP-diacylglycerol. Fifth, CDP-diacylglycerol--glycerol-3-phosphate 3-phosphatidyltransferase synthesizes phosphatidylglycerophosphate (PGP). Sixth, phosphatidylglycerophosphatase and protein-tyrosine phosphatase dephosphorylates PGP to form phosphatidylglycerol (PG). Last, cardiolipin synthase catalyzes the synthesis of cardiolipin by transferring a phosphatidyl group from a second CDP-diacylglycerol to PG.

Proteins
Probable glycerol-3-phosphate dehydrogenase 2 (gpdh-2, P34517); Probable cardiolipin synthase (CMP-forming) (crls-1, O01916); Uncharacterized protein (F13D11.3, Q19388); CDP-diacylglycerol--glycerol-3-phosphate 3-phosphatidyltransferase (pgs-1, Q9BL79); Phosphatidate cytidylyltransferase (cdgs-1, P53439); Putative 1-acyl-sn-glycerol-3-phosphate acyltransferase acl-1 (acl-1, Q93841); Probable glycerol-3-phosphate acyltransferase, mitochondrial (acl-6, Q22949)

Metabolites
CDP-DG(16:0/18:3(6Z,9Z,12Z)); CDP-DG(20:4(5Z,8Z,11Z,14Z)/20:5(5Z,8Z,11Z,14Z,17Z)); CL(16:0/18:3(6Z,9Z,12Z)/20:4(5Z,8Z,11Z,14Z)/20:5(5Z,8Z,11Z,14Z,17Z)); Coenzyme A; Cytidine monophosphate; Cytidine triphosphate; Dihydroxyacetone phosphate; Glycerol 3-phosphate; Hydrogen Ion; LPA(16:0/0:0); NAD; NADH; PA(16:0/18:3(6Z,9Z,12Z)); PG(16:0/18:3(6Z,9Z,12Z)); PGP(16:0/18:3(6Z,9Z,12Z)); Palmityl-CoA; Phosphate; Pyrophosphate; Water; gamma-Linolenoyl-CoA

Reactions
1. NADH + Dihydroxyacetone phosphate + Hydrogen Ion => NAD + Glycerol 3-phosphate; enzyme: Glycerol-3-phosphate dehydrogenase [NAD(+)], cytoplasmic (gpdh-2)
2. Palmityl-CoA + Glycerol 3-phosphate => Coenzyme A + LPA(16:0/0:0); enzyme: Probable glycerol-3-phosphate acyltransferase, mitochondrial (acl-6)
3. LPA(16:0/0:0) + gamma-Linolenoyl-CoA => Coenzyme A + PA(16:0/18:3(6Z,9Z,12Z)); enzyme: Putative 1-acyl-sn-glycerol-3-phosphate acyltransferase acl-1 (acl-1)
4. Transport: PA(16:0/18:3(6Z,9Z,12Z)) [Mitochondrial Outer Membrane] => PA(16:0/18:3(6Z,9Z,12Z)) [Mitochondrial Inner Membrane]
5. PA(16:0/18:3(6Z,9Z,12Z)) + Cytidine triphosphate => CDP-DG(16:0/18:3(6Z,9Z,12Z)) + Pyrophosphate; enzyme: Phosphatidate cytidylyltransferase (cdgs-1); EC 2.7.7.41
6. CDP-DG(16:0/18:3(6Z,9Z,12Z)) + Glycerol 3-phosphate => Cytidine monophosphate + PGP(16:0/18:3(6Z,9Z,12Z)); enzyme: CDP-diacylglycerol--glycerol-3-phosphate 3-phosphatidyltransferase (pgs-1); EC 2.7.8.5
7. Water + PGP(16:0/18:3(6Z,9Z,12Z)) => PG(16:0/18:3(6Z,9Z,12Z)) + Phosphate; enzyme: Uncharacterized protein (F13D11.3)
8. PG(16:0/18:3(6Z,9Z,12Z)) + CDP-DG(20:4(5Z,8Z,11Z,14Z)/20:5(5Z,8Z,11Z,14Z,17Z)) => Cytidine monophosphate + CL(16:0/18:3(6Z,9Z,12Z)/20:4(5Z,8Z,11Z,14Z)/20:5(5Z,8Z,11Z,14Z,17Z)); enzyme: Probable cardiolipin synthase (CMP-forming) (crls-1)

Linked pathways
Glycolysis via Dihydroxyacetone phosphate

References
PMID 22409430, PMID 28978773, PMID 26121959, PMID 7906398, PMID 9851916, PMID 24449268